One subsystem of AGORA2 Escherichia coli EC4100B, a genome-scale metabolic model of Escherichia coli EC4100B, version 2.01: 1160 reactions (part 5 of 5).

940. SKF 104557 Carbamyl Glucuronide diffusion extracellular to periplasm
   SKF 104557 Carbamyl Glucuronide [extracellular space] ⇌ SKF 104557 Carbamyl Glucuronide [periplasm]

941. Glucuronate transport in via proton symport SKF 104557 Carbamyl Glucuronide, periplasmatic
   H+ [periplasm] + SKF 104557 Carbamyl Glucuronide [periplasm] → H+ [cytosol] + SKF 104557 Carbamyl Glucuronide [cytosol]

942. beta-glucuronidase reaction product export SKF 104557  (N-Despropyl Ropinirole), periplasmatic
   SKF 104557 (N-Despropyl Ropinirole) [cytosol] → SKF 104557 (N-Despropyl Ropinirole) [periplasm]

943. SKF 104557  (N-Despropyl Ropinirole) diffusion extracellular to periplasm
   SKF 104557 (N-Despropyl Ropinirole) [extracellular space] ⇌ SKF 104557 (N-Despropyl Ropinirole) [periplasm]

944. SKF 96990 Glucuronide diffusion extracellular to periplasm
   SKF 96990 Glucuronide [extracellular space] ⇌ SKF 96990 Glucuronide [periplasm]

945. Glucuronate transport in via proton symport SKF 96990 Glucuronide, periplasmatic
   H+ [periplasm] + SKF 96990 Glucuronide [periplasm] → H+ [cytosol] + SKF 96990 Glucuronide [cytosol]

946. beta-glucuronidase reaction product export SKF 96990, periplasmatic
   SKF 96990 [cytosol] → SKF 96990 [periplasm]

947. SKF 96990 diffusion extracellular to periplasm
   SKF 96990 [extracellular space] ⇌ SKF 96990 [periplasm]

948. SKF 89124 Glucuronide diffusion extracellular to periplasm
   SKF 89124 Glucuronide [extracellular space] ⇌ SKF 89124 Glucuronide [periplasm]

949. Glucuronate transport in via proton symport SKF 89124 Glucuronide, periplasmatic
   H+ [periplasm] + SKF 89124 Glucuronide [periplasm] → H+ [cytosol] + SKF 89124 Glucuronide [cytosol]

950. beta-glucuronidase reaction product export Hydroxy Ropinirole, periplasmatic
   Hydroxy Ropinirole [cytosol] → Hydroxy Ropinirole [periplasm]

951. Hydroxy Ropinirole diffusion extracellular to periplasm
   Hydroxy Ropinirole [extracellular space] ⇌ Hydroxy Ropinirole [periplasm]

952. rosuvastatin-glucuronide diffusion extracellular to periplasm
   rosuvastatin-glucuronide [extracellular space] ⇌ rosuvastatin-glucuronide [periplasm]

953. Glucuronate transport in via proton symport rosuvastatin-glucuronide, periplasmatic
   H+ [periplasm] + rosuvastatin-glucuronide [periplasm] → H+ [cytosol] + rosuvastatin-glucuronide [cytosol]

954. beta-glucuronidase reaction product export rosuvastatin, periplasmatic
   rosuvastatin [cytosol] → rosuvastatin [periplasm]

955. rosuvastatin diffusion extracellular to periplasm
   rosuvastatin [extracellular space] ⇌ rosuvastatin [periplasm]

956. R-6-Hydroxywarfarin Glucuronate diffusion extracellular to periplasm
   R-6-Hydroxywarfarin Glucuronate [extracellular space] ⇌ R-6-Hydroxywarfarin Glucuronate [periplasm]

957. Glucuronate transport in via proton symport R-6-Hydroxywarfarin Glucuronate, periplasmatic
   R-6-Hydroxywarfarin Glucuronate [periplasm] + H+ [periplasm] → R-6-Hydroxywarfarin Glucuronate [cytosol] + H+ [cytosol]

958. beta-glucuronidase reaction product export R-6-Hydroxywarfarin, periplasmatic
   R-6-Hydroxywarfarin [cytosol] → R-6-Hydroxywarfarin [periplasm]

959. R-6-Hydroxywarfarin diffusion extracellular to periplasm
   R-6-Hydroxywarfarin [extracellular space] ⇌ R-6-Hydroxywarfarin [periplasm]

960. R-7-Hydroxy Warfarin Glucuronate diffusion extracellular to periplasm
   R-7-Hydroxy Warfarin Glucuronate [extracellular space] ⇌ R-7-Hydroxy Warfarin Glucuronate [periplasm]

961. Glucuronate transport in via proton symport R-7-Hydroxy Warfarin Glucuronate, periplasmatic
   R-7-Hydroxy Warfarin Glucuronate [periplasm] + H+ [periplasm] → R-7-Hydroxy Warfarin Glucuronate [cytosol] + H+ [cytosol]

962. beta-glucuronidase reaction product export R-7-Hydroxywarfarin, periplasmatic
   R-7-Hydroxywarfarin [cytosol] → R-7-Hydroxywarfarin [periplasm]

963. R-7-Hydroxywarfarin diffusion extracellular to periplasm
   R-7-Hydroxywarfarin [extracellular space] ⇌ R-7-Hydroxywarfarin [periplasm]

964. R-8-Hydroxywarfarin Glucuronate diffusion extracellular to periplasm
   R-8-Hydroxywarfarin Glucuronate [extracellular space] ⇌ R-8-Hydroxywarfarin Glucuronate [periplasm]

965. Glucuronate transport in via proton symport R-8-Hydroxywarfarin Glucuronate, periplasmatic
   R-8-Hydroxywarfarin Glucuronate [periplasm] + H+ [periplasm] → R-8-Hydroxywarfarin Glucuronate [cytosol] + H+ [cytosol]

966. beta-glucuronidase reaction product export R-8-Hydroxywarfarin, periplasmatic
   R-8-Hydroxywarfarin [cytosol] → R-8-Hydroxywarfarin [periplasm]

967. R-8-Hydroxywarfarin diffusion extracellular to periplasm
   R-8-Hydroxywarfarin [extracellular space] ⇌ R-8-Hydroxywarfarin [periplasm]

968. Salicin diffusion extracellular to periplasm
   Salicin [extracellular space] ⇌ Salicin [periplasm]

969. salicin transport via PEP:Pyr PTS, periplasmatic
   Phosphoenolpyruvate [cytosol] + Salicin [periplasm] → Pyruvate [cytosol] + Salicin 6-phosphate [cytosol]

970. D-glucitol diffusion extracellular to periplasm
   D-glucitol [extracellular space] ⇌ D-glucitol [periplasm]

971. D sorbitol transport via PEPPyr PTS, periplasmatic
   Phosphoenolpyruvate [cytosol] + D-glucitol [periplasm] → Pyruvate [cytosol] + D-Sorbitol 6-phosphate [cytosol]

972. beta-glucuronidase reaction product export Sb-611855 (Intermediate Of M3), periplasmatic
   Sb-611855 (Intermediate Of M3) [cytosol] → Sb-611855 (Intermediate Of M3) [periplasm]

973. Sb-611855 (Intermediate Of M3) diffusion extracellular to periplasm
   Sb-611855 (Intermediate Of M3) [extracellular space] ⇌ Sb-611855 (Intermediate Of M3) [periplasm]

974. beta-glucuronidase reaction product export Sb_Y (Intermediate Of M4), periplasmatic
   Sb_Y (Intermediate Of M4) [cytosol] → Sb_Y (Intermediate Of M4) [periplasm]

975. Sb_Y (Intermediate Of M4) diffusion extracellular to periplasm
   Sb_Y (Intermediate Of M4) [extracellular space] ⇌ Sb_Y (Intermediate Of M4) [periplasm]

976. SCH 488128 diffusion extracellular to periplasm
   SCH 488128 [extracellular space] ⇌ SCH 488128 [periplasm]

977. Glucuronate transport in via proton symport SCH 488128, periplasmatic
   H+ [periplasm] + SCH 488128 [periplasm] → H+ [cytosol] + SCH 488128 [cytosol]

978. SCH 57871 Glucuronide diffusion extracellular to periplasm
   SCH 57871 Glucuronide [extracellular space] ⇌ SCH 57871 Glucuronide [periplasm]

979. Glucuronate transport in via proton symport SCH 57871 Glucuronide, periplasmatic
   H+ [periplasm] + SCH 57871 Glucuronide [periplasm] → H+ [cytosol] + SCH 57871 Glucuronide [cytosol]

980. beta-glucuronidase reaction product export SCH 57871, periplasmatic
   SCH 57871 [cytosol] → SCH 57871 [periplasm]

981. SCH 57871 diffusion extracellular to periplasm
   SCH 57871 [extracellular space] ⇌ SCH 57871 [periplasm]

982. selenite diffusion extracellular to periplasm
   selenite [extracellular space] ⇌ selenite [periplasm]

983. selenate diffusion extracellular to periplasm
   selenate [extracellular space] ⇌ selenate [periplasm]

984. D-serine diffusion extracellular to periplasm
   D-serine [extracellular space] ⇌ D-serine [periplasm]

985. d_Serine transport via proton symport, periplasmatic
   H+ [periplasm] + D-serine [periplasm] ⇌ H+ [cytosol] + D-serine [cytosol]

986. L-serine diffusion extracellular to periplasm
   L-serine [extracellular space] ⇌ L-serine [periplasm]

987. Major Facilitator (Mfs) Tcdb:2.A.18.8.1, periplasmatic
   H+ [periplasm] + L-serine [periplasm] → H+ [cytosol] + L-serine [cytosol]

988. Major Facilitator (Mfs) Tcdb:2.A.1.44.1, periplasmatic
   L-serine [periplasm] ⇌ L-serine [cytosol]

989. Nw 1689 Acyl Glucuronide diffusion extracellular to periplasm
   Nw 1689 Acyl Glucuronide [extracellular space] ⇌ Nw 1689 Acyl Glucuronide [periplasm]

990. Glucuronate transport in via proton symport Nw 1689 Acyl Glucuronide, periplasmatic
   H+ [periplasm] + Nw 1689 Acyl Glucuronide [periplasm] → H+ [cytosol] + Nw 1689 Acyl Glucuronide [cytosol]

991. beta-glucuronidase reaction product export Nw 1689 (N-Dealkylated Safinamide), periplasmatic
   Nw 1689 (N-Dealkylated Safinamide) [cytosol] → Nw 1689 (N-Dealkylated Safinamide) [periplasm]

992. Nw 1689 (N-Dealkylated Safinamide) diffusion extracellular to periplasm
   Nw 1689 (N-Dealkylated Safinamide) [extracellular space] ⇌ Nw 1689 (N-Dealkylated Safinamide) [periplasm]

993. Sulfathiazole Glucuronide diffusion extracellular to periplasm
   Sulfathiazole Glucuronide [extracellular space] ⇌ Sulfathiazole Glucuronide [periplasm]

994. Glucuronate transport in via proton symport Sulfathiazole Glucuronide, periplasmatic
   H+ [periplasm] + Sulfathiazole Glucuronide [periplasm] → H+ [cytosol] + Sulfathiazole Glucuronide [cytosol]

995. beta-glucuronidase reaction product export Sulfathiazole, periplasmatic
   Sulfathiazole [cytosol] → Sulfathiazole [periplasm]

996. Sulfathiazole diffusion extracellular to periplasm
   Sulfathiazole [extracellular space] ⇌ Sulfathiazole [periplasm]

997. Siroheme diffusion extracellular to periplasm
   Siroheme [extracellular space] ⇌ Siroheme [periplasm]

998. Siroheme transport via ABC system, periplasmatic
   ATP [cytosol] + H2O [cytosol] + Siroheme [periplasm] → ADP [cytosol] + H+ [cytosol] + phosphate [cytosol] + Siroheme [cytosol]

999. simvastatin-acyl-glucuronide diffusion extracellular to periplasm
   simvastatin-acyl-glucuronide [extracellular space] ⇌ simvastatin-acyl-glucuronide [periplasm]

1000. Glucuronate transport in via proton symport simvastatin-acyl-glucuronide, periplasmatic
   H+ [periplasm] + simvastatin-acyl-glucuronide [periplasm] → H+ [cytosol] + simvastatin-acyl-glucuronide [cytosol]

1001. 2-Sulfamoylacetylphenol Glucuronide diffusion extracellular to periplasm
   2-Sulfamoylacetylphenol Glucuronide [extracellular space] ⇌ 2-Sulfamoylacetylphenol Glucuronide [periplasm]

1002. Glucuronate transport in via proton symport 2-Sulfamoylacetylphenol Glucuronide, periplasmatic
   H+ [periplasm] + 2-Sulfamoylacetylphenol Glucuronide [periplasm] → H+ [cytosol] + 2-Sulfamoylacetylphenol Glucuronide [cytosol]

1003. beta-glucuronidase reaction product export 2-Sulfamoylacetylphenol, periplasmatic
   2-Sulfamoylacetylphenol [cytosol] → 2-Sulfamoylacetylphenol [periplasm]

1004. 2-Sulfamoylacetylphenol diffusion extracellular to periplasm
   2-Sulfamoylacetylphenol [extracellular space] ⇌ 2-Sulfamoylacetylphenol [periplasm]

1005. beta-glucuronidase reaction product export simvastatin dihydroxy acid form, periplasmatic
   simvastatin dihydroxy acid form [cytosol] → simvastatin dihydroxy acid form [periplasm]

1006. simvastatin dihydroxy acid form diffusion extracellular to periplasm
   simvastatin dihydroxy acid form [extracellular space] ⇌ simvastatin dihydroxy acid form [periplasm]

1007. SN38 glucuronide diffusion extracellular to periplasm
   SN38 glucuronide [extracellular space] ⇌ SN38 glucuronide [periplasm]

1008. Glucuronate transport in via proton symport SN38 glucuronide, periplasmatic
   H+ [periplasm] + SN38 glucuronide [periplasm] → H+ [cytosol] + SN38 glucuronide [cytosol]

1009. beta-glucuronidase reaction product export SN-38 (active metabolite of irinotecan), periplasmatic
   SN-38 [cytosol] → SN-38 [periplasm]

1010. SN-38 diffusion extracellular to periplasm
   SN-38 [extracellular space] ⇌ SN-38 [periplasm]

1011. sulfate diffusion extracellular to periplasm
   sulfate [extracellular space] ⇌ sulfate [periplasm]

1012. sulfate transport in via proton symport, periplasmatic
   H+ [periplasm] + sulfate [periplasm] ⇌ H+ [cytosol] + sulfate [cytosol]

1013. sulfate transport via ABC system, periplasmatic, EC 3.6.3.25
   ATP [cytosol] + H2O [cytosol] + sulfate [periplasm] → ADP [cytosol] + H+ [cytosol] + phosphate [cytosol] + sulfate [cytosol]

1014. Spermidine diffusion extracellular to periplasm
   Spermidine [extracellular space] ⇌ Spermidine [periplasm]

1015. spermidine transport via ABC system, periplasmatic, EC 3.6.3.31
   ATP [cytosol] + H2O [cytosol] + Spermidine [periplasm] → ADP [cytosol] + H+ [cytosol] + phosphate [cytosol] + Spermidine [cytosol]

1016. Sulfinpyrazone Glucuronide diffusion extracellular to periplasm
   Sulfinpyrazone Glucuronide [extracellular space] ⇌ Sulfinpyrazone Glucuronide [periplasm]

1017. Glucuronate transport in via proton symport Sulfinpyrazone Glucuronide, periplasmatic
   H+ [periplasm] + Sulfinpyrazone Glucuronide [periplasm] → H+ [cytosol] + Sulfinpyrazone Glucuronide [cytosol]

1018. Sulfinpyrazone Sulfone Glucuronide diffusion extracellular to periplasm
   Sulfinpyrazone Sulfone Glucuronide [extracellular space] ⇌ Sulfinpyrazone Sulfone Glucuronide [periplasm]

1019. Glucuronate transport in via proton symport Sulfinpyrazone Sulfone Glucuronide, periplasmatic
   H+ [periplasm] + Sulfinpyrazone Sulfone Glucuronide [periplasm] → H+ [cytosol] + Sulfinpyrazone Sulfone Glucuronide [cytosol]

1020. beta-glucuronidase reaction product export Sulfinpyrazone Sulfone, periplasmatic
   Sulfinpyrazone Sulfone [cytosol] → Sulfinpyrazone Sulfone [periplasm]

1021. Sulfinpyrazone Sulfone diffusion extracellular to periplasm
   Sulfinpyrazone Sulfone [extracellular space] ⇌ Sulfinpyrazone Sulfone [periplasm]

1022. beta-glucuronidase reaction product export Sulfinpyrazone, periplasmatic
   Sulfinpyrazone [cytosol] → Sulfinpyrazone [periplasm]

1023. Sulfinpyrazone diffusion extracellular to periplasm
   Sulfinpyrazone [extracellular space] ⇌ Sulfinpyrazone [periplasm]

1024. Sitagliptin M3 (Ether Glucuronide Conjugate Of A Hydroxylated Derivative) diffusion extracellular to periplasm
   Sitagliptin M3 (Ether Glucuronide Conjugate Of A Hydroxylated Derivative) [extracellular space] ⇌ Sitagliptin M3 (Ether Glucuronide Conjugate Of A Hydroxylated Derivative) [periplasm]

1025. Glucuronate transport in via proton symport Sitagliptin M3 (Ether Glucuronide Conjugate Of A Hydroxylated Derivative), periplasm... <Preview truncated at 128 characters>
   H+ [periplasm] + Sitagliptin M3 (Ether Glucuronide Conjugate Of A Hydroxylated Derivative) [periplasm] → H+ [cytosol] + Sitagliptin M3 (Ether Glucuronide Conjugate Of A Hydroxylated Derivative) [cytosol]

1026. Sitagliptin M4 (N-Carbomyl Glucuronide Conjugate) diffusion extracellular to periplasm
   Sitagliptin M4 (N-Carbomyl Glucuronide Conjugate) [extracellular space] ⇌ Sitagliptin M4 (N-Carbomyl Glucuronide Conjugate) [periplasm]

1027. Glucuronate transport in via proton symport Sitagliptin M4 (N-Carbomyl Glucuronide Conjugate), periplasmatic
   H+ [periplasm] + Sitagliptin M4 (N-Carbomyl Glucuronide Conjugate) [periplasm] → H+ [cytosol] + Sitagliptin M4 (N-Carbomyl Glucuronide Conjugate) [cytosol]

1028. beta-glucuronidase reaction product export Sitagliptin, periplasmatic
   Sitagliptin [cytosol] → Sitagliptin [periplasm]

1029. Sitagliptin diffusion extracellular to periplasm
   Sitagliptin [extracellular space] ⇌ Sitagliptin [periplasm]

1030. Stachyose diffusion extracellular to periplasm
   Stachyose [extracellular space] ⇌ Stachyose [periplasm]

1031. stachyose transport via ABC system (import), periplasmatic
   ATP [cytosol] + H2O [cytosol] + Stachyose [periplasm] → ADP [cytosol] + H+ [cytosol] + phosphate [cytosol] + Stachyose [cytosol]

1032. Sucrose diffusion extracellular to periplasm
   Sucrose [extracellular space] ⇌ Sucrose [periplasm]

1033. sucrose transport via PEP:Pyr PTS, periplasmatic
   Phosphoenolpyruvate [cytosol] + Sucrose [periplasm] → Pyruvate [cytosol] + Sucrose 6-phosphate [cytosol]

1034. sulfoacetate diffusion extracellular to periplasm
   sulfoacetate [extracellular space] ⇌ sulfoacetate [periplasm]

1035. sulfoacetate transport via ABC system, periplasmatic
   ATP [cytosol] + H2O [cytosol] + sulfoacetate [periplasm] → ADP [cytosol] + H+ [cytosol] + phosphate [cytosol] + sulfoacetate [cytosol]

1036. S-4-Hydroxywarfarin Glucuronate diffusion extracellular to periplasm
   S-4-Hydroxywarfarin Glucuronate [extracellular space] ⇌ S-4-Hydroxywarfarin Glucuronate [periplasm]

1037. Glucuronate transport in via proton symport S-4-Hydroxywarfarin Glucuronate, periplasmatic
   S-4-Hydroxywarfarin Glucuronate [periplasm] + H+ [periplasm] → S-4-Hydroxywarfarin Glucuronate [cytosol] + H+ [cytosol]

1038. beta-glucuronidase reaction product export S-4-Hydroxywarfarin, periplasmatic
   S-4-Hydroxywarfarin [cytosol] → S-4-Hydroxywarfarin [periplasm]

1039. S-4-Hydroxywarfarin diffusion extracellular to periplasm
   S-4-Hydroxywarfarin [extracellular space] ⇌ S-4-Hydroxywarfarin [periplasm]

1040. S-6-Hydroxywarfarin Glucuronate diffusion extracellular to periplasm
   S-6-Hydroxywarfarin Glucuronate [extracellular space] ⇌ S-6-Hydroxywarfarin Glucuronate [periplasm]

1041. Glucuronate transport in via proton symport S-6-Hydroxywarfarin Glucuronate, periplasmatic
   S-6-Hydroxywarfarin Glucuronate [periplasm] + H+ [periplasm] → S-6-Hydroxywarfarin Glucuronate [cytosol] + H+ [cytosol]

1042. beta-glucuronidase reaction product export S-6-Hydroxywarfarin, periplasmatic
   S-6-Hydroxywarfarin [cytosol] → S-6-Hydroxywarfarin [periplasm]

1043. S-6-Hydroxywarfarin diffusion extracellular to periplasm
   S-6-Hydroxywarfarin [extracellular space] ⇌ S-6-Hydroxywarfarin [periplasm]

1044. D-Tagaturonate diffusion extracellular to periplasm
   D-Tagaturonate [extracellular space] ⇌ D-Tagaturonate [periplasm]

1045. D-Tagaturonate transport via ABC system, periplasmatic
   ATP [cytosol] + H2O [cytosol] + D-Tagaturonate [periplasm] → ADP [cytosol] + H+ [cytosol] + phosphate [cytosol] + D-Tagaturonate [cytosol]

1046. N-(2-Methyl-3-Chlorophenyl)-Anthranilic Acid diffusion extracellular to periplasm
   N-(2-Methyl-3-Chlorophenyl)-Anthranilic Acid [extracellular space] ⇌ N-(2-Methyl-3-Chlorophenyl)-Anthranilic Acid [periplasm]

1047. Glucuronate transport in via proton symport N-(2-Methyl-3-Chlorophenyl)-Anthranilic Acid, periplasmatic
   H+ [periplasm] + N-(2-Methyl-3-Chlorophenyl)-Anthranilic Acid [periplasm] → H+ [cytosol] + N-(2-Methyl-3-Chlorophenyl)-Anthranilic Acid [cytosol]

1048. Taurine diffusion extracellular to periplasm
   Taurine [extracellular space] ⇌ Taurine [periplasm]

1049. taurine transport via ABC system, periplasmatic, EC 3.6.3.36
   ATP [cytosol] + H2O [cytosol] + Taurine [periplasm] → ADP [cytosol] + H+ [cytosol] + phosphate [cytosol] + Taurine [cytosol]

1050. Taurocholate diffusion extracellular to periplasm
   taurocholate [extracellular space] ⇌ taurocholate [periplasm]

1051. taurochenodeoxycholate diffusion extracellular to periplasm
   taurochenodeoxycholate [extracellular space] ⇌ taurochenodeoxycholate [periplasm]

1052. Taurodeoxycholic acid diffusion extracellular to periplasm
   Taurodeoxycholic acid [extracellular space] ⇌ Taurodeoxycholic acid [periplasm]

1053. Troglitazone Glucuronide diffusion extracellular to periplasm
   Troglitazone Glucuronide [extracellular space] ⇌ Troglitazone Glucuronide [periplasm]

1054. Glucuronate transport in via proton symport Troglitazone Glucuronide, periplasmatic
   H+ [periplasm] + Troglitazone Glucuronide [periplasm] → H+ [cytosol] + Troglitazone Glucuronide [cytosol]

1055. beta-glucuronidase reaction product export Troglitazone, periplasmatic
   Troglitazone [cytosol] → Troglitazone [periplasm]

1056. Troglitazone diffusion extracellular to periplasm
   Troglitazone [extracellular space] ⇌ Troglitazone [periplasm]

1057. Tetrahydrofolate secretion, periplasmatic
   5,6,7,8-Tetrahydrofolate [cytosol] → 5,6,7,8-Tetrahydrofolate [periplasm]

1058. 5,6,7,8-Tetrahydrofolate diffusion extracellular to periplasm
   5,6,7,8-Tetrahydrofolate [extracellular space] ⇌ 5,6,7,8-Tetrahydrofolate [periplasm]

1059. Thiamin diffusion extracellular to periplasm
   Thiamin [extracellular space] ⇌ Thiamin [periplasm]

1060. thiamine transport via ABC system, periplasmatic
   ATP [cytosol] + H2O [cytosol] + Thiamin [periplasm] → ADP [cytosol] + H+ [cytosol] + phosphate [cytosol] + Thiamin [cytosol]

1061. Thiamine export via diffusion, periplasmatic
   Thiamin [cytosol] → Thiamin [periplasm]

1062. L-threonine diffusion extracellular to periplasm
   L-threonine [extracellular space] ⇌ L-threonine [periplasm]

1063. L-threonine reversible transport via proton symport, periplasmatic
   H+ [periplasm] + L-threonine [periplasm] ⇌ H+ [cytosol] + L-threonine [cytosol]

1064. beta-glucuronidase reaction product export thiomethyl-sulphoxide-conjugate-acetaminophen, periplasmatic
   thiomethyl-sulphoxide-conjugate-acetaminophen [cytosol] → thiomethyl-sulphoxide-conjugate-acetaminophen [periplasm]

1065. thiomethyl-sulphoxide-conjugate-acetaminophen diffusion extracellular to periplasm
   thiomethyl-sulphoxide-conjugate-acetaminophen [extracellular space] ⇌ thiomethyl-sulphoxide-conjugate-acetaminophen [periplasm]

1066. Thymidine diffusion extracellular to periplasm
   Thymidine [extracellular space] ⇌ Thymidine [periplasm]

1067. Thymidine Transport in via Proton Symport Reversible, periplasmatic
   H+ [periplasm] + Thymidine [periplasm] ⇌ H+ [cytosol] + Thymidine [cytosol]

1068. Thymidine Transport in via Sodium Symport, periplasmatic
   Sodium [periplasm] + Thymidine [periplasm] → Sodium [cytosol] + Thymidine [cytosol]

1069. beta-glucuronidase reaction product export Tolfenamic Acid 1A, periplasmatic
   Tolfenamic Acid 1A [cytosol] → Tolfenamic Acid 1A [periplasm]

1070. Tolfenamic Acid 1A diffusion extracellular to periplasm
   Tolfenamic Acid 1A [extracellular space] ⇌ Tolfenamic Acid 1A [periplasm]

1071. beta-glucuronidase reaction product export Tolfenamic Acid 1B, periplasmatic
   Tolfenamic Acid 1B [cytosol] → Tolfenamic Acid 1B [periplasm]

1072. Tolfenamic Acid 1B diffusion extracellular to periplasm
   Tolfenamic Acid 1B [extracellular space] ⇌ Tolfenamic Acid 1B [periplasm]

1073. beta-glucuronidase reaction product export Tolfenamic Acid 1X, periplasmatic
   Tolfenamic Acid 1X [cytosol] → Tolfenamic Acid 1X [periplasm]

1074. Tolfenamic Acid 1X diffusion extracellular to periplasm
   Tolfenamic Acid 1X [extracellular space] ⇌ Tolfenamic Acid 1X [periplasm]

1075. beta-glucuronidase reaction product export Tolfenamic Acid 2A, periplasmatic
   Tolfenamic Acid 2A [cytosol] → Tolfenamic Acid 2A [periplasm]

1076. Tolfenamic Acid 2A diffusion extracellular to periplasm
   Tolfenamic Acid 2A [extracellular space] ⇌ Tolfenamic Acid 2A [periplasm]

1077. beta-glucuronidase reaction product export Tolfenamic Acid 2, periplasmatic
   Tolfenamic Acid 2 [cytosol] → Tolfenamic Acid 2 [periplasm]

1078. Tolfenamic Acid 2 diffusion extracellular to periplasm
   Tolfenamic Acid 2 [extracellular space] ⇌ Tolfenamic Acid 2 [periplasm]

1079. beta-glucuronidase reaction product export Tolfenamic Acid 3, periplasmatic
   Tolfenamic Acid 3 [cytosol] → Tolfenamic Acid 3 [periplasm]

1080. Tolfenamic Acid 3 diffusion extracellular to periplasm
   Tolfenamic Acid 3 [extracellular space] ⇌ Tolfenamic Acid 3 [periplasm]

1081. beta-glucuronidase reaction product export Tolfenamic Acid 4, periplasmatic
   Tolfenamic Acid 4 [cytosol] → Tolfenamic Acid 4 [periplasm]

1082. Tolfenamic Acid 4 diffusion extracellular to periplasm
   Tolfenamic Acid 4 [extracellular space] ⇌ Tolfenamic Acid 4 [periplasm]

1083. N-(2-Hydroxymethyl-3-Chlorophenyl)-Anthranilic Acid  diffusion extracellular to periplasm
   N-(2-Hydroxymethyl-3-Chlorophenyl)-Anthranilic Acid [extracellular space] ⇌ N-(2-Hydroxymethyl-3-Chlorophenyl)-Anthranilic Acid [periplasm]

1084. Glucuronate transport in via proton symport N-(2-Hydroxymethyl-3-Chlorophenyl)-Anthranilic Acid, periplasmatic
   H+ [periplasm] + N-(2-Hydroxymethyl-3-Chlorophenyl)-Anthranilic Acid [periplasm] → H+ [cytosol] + N-(2-Hydroxymethyl-3-Chlorophenyl)-Anthranilic Acid [cytosol]

1085. N-(2-Hydroxymethyl-3-Chloro-4-Hydroxyphenyl)-Anthranilic Acid  diffusion extracellular to periplasm
   N-(2-Hydroxymethyl-3-Chloro-4-Hydroxyphenyl)-Anthranilic Acid [extracellular space] ⇌ N-(2-Hydroxymethyl-3-Chloro-4-Hydroxyphenyl)-Anthranilic Acid [periplasm]

1086. Glucuronate transport in via proton symport N-(2-Hydroxymethyl-3-Chloro-4-Hydroxyphenyl)-Anthranilic Acid, periplasmatic
   H+ [periplasm] + N-(2-Hydroxymethyl-3-Chloro-4-Hydroxyphenyl)-Anthranilic Acid [periplasm] → H+ [cytosol] + N-(2-Hydroxymethyl-3-Chloro-4-Hydroxyphenyl)-Anthranilic Acid [cytosol]

1087. N-(2-Formyl-3-Chlorophenyl) Anthranilic Acid  diffusion extracellular to periplasm
   N-(2-Formyl-3-Chlorophenyl) Anthranilic Acid [extracellular space] ⇌ N-(2-Formyl-3-Chlorophenyl) Anthranilic Acid [periplasm]

1088. Glucuronate transport in via proton symport N-(2-Formyl-3-Chlorophenyl) Anthranilic Acid, periplasmatic
   H+ [periplasm] + N-(2-Formyl-3-Chlorophenyl) Anthranilic Acid [periplasm] → H+ [cytosol] + N-(2-Formyl-3-Chlorophenyl) Anthranilic Acid [cytosol]

1089. Tolfenamic Acid M4A diffusion extracellular to periplasm
   Tolfenamic Acid M4A [extracellular space] ⇌ Tolfenamic Acid M4A [periplasm]

1090. Glucuronate transport in via proton symport Tolfenamic Acid M4A, periplasmatic
   H+ [periplasm] + Tolfenamic Acid M4A [periplasm] → H+ [cytosol] + Tolfenamic Acid M4A [cytosol]

1091. N-(2-Methyl-3- Chloro-4-Hydroxyphenyl)-Anthranilic Acid  diffusion extracellular to periplasm
   N-(2-Methyl-3- Chloro-4-Hydroxyphenyl)-Anthranilic Acid [extracellular space] ⇌ N-(2-Methyl-3- Chloro-4-Hydroxyphenyl)-Anthranilic Acid [periplasm]

1092. Glucuronate transport in via proton symport N-(2-Methyl-3- Chloro-4-Hydroxyphenyl)-Anthranilic Acid, periplasmatic
   H+ [periplasm] + N-(2-Methyl-3- Chloro-4-Hydroxyphenyl)-Anthranilic Acid [periplasm] → H+ [cytosol] + N-(2-Methyl-3- Chloro-4-Hydroxyphenyl)-Anthranilic Acid [cytosol]

1093. Tolfenamic Acid M5A diffusion extracellular to periplasm
   Tolfenamic Acid M5A [extracellular space] ⇌ Tolfenamic Acid M5A [periplasm]

1094. Glucuronate transport in via proton symport Tolfenamic Acid M5A, periplasmatic
   H+ [periplasm] + Tolfenamic Acid M5A [periplasm] → H+ [cytosol] + Tolfenamic Acid M5A [cytosol]

1095. Tolfenamic Acid M5B diffusion extracellular to periplasm
   Tolfenamic Acid M5B [extracellular space] ⇌ Tolfenamic Acid M5B [periplasm]

1096. Glucuronate transport in via proton symport Tolfenamic Acid M5B, periplasmatic
   H+ [periplasm] + Tolfenamic Acid M5B [periplasm] → H+ [cytosol] + Tolfenamic Acid M5B [cytosol]

1097. N-(2-Methyl-3-Chloro-5-Hydroxyphenyl)-Anthranilic Acid  diffusion extracellular to periplasm
   N-(2-Methyl-3-Chloro-5-Hydroxyphenyl)-Anthranilic Acid [extracellular space] ⇌ N-(2-Methyl-3-Chloro-5-Hydroxyphenyl)-Anthranilic Acid [periplasm]

1098. Glucuronate transport in via proton symport N-(2-Methyl-3-Chloro-5-Hydroxyphenyl)-Anthranilic Acid, periplasmatic
   H+ [periplasm] + N-(2-Methyl-3-Chloro-5-Hydroxyphenyl)-Anthranilic Acid [periplasm] → H+ [cytosol] + N-(2-Methyl-3-Chloro-5-Hydroxyphenyl)-Anthranilic Acid [cytosol]

1099. beta-glucuronidase reaction product export N-(2-Methyl-3-Chloro-5-Hydroxyphenyl)-Anthranilic Acid, periplasmatic
   N-(2-Methyl-3-Chloro-5-Hydroxyphenyl)-Anthranilic Acid [cytosol] → N-(2-Methyl-3-Chloro-5-Hydroxyphenyl)-Anthranilic Acid [periplasm]

1100. N-(2-Carboxy-3-Chlorophenyl)-Anthranilic Acid  diffusion extracellular to periplasm
   N-(2-Carboxy-3-Chlorophenyl)-Anthranilic Acid [extracellular space] ⇌ N-(2-Carboxy-3-Chlorophenyl)-Anthranilic Acid [periplasm]

1101. Glucuronate transport in via proton symport N-(2-Carboxy-3-Chlorophenyl)-Anthranilic Acid, periplasmatic
   H+ [periplasm] + N-(2-Carboxy-3-Chlorophenyl)-Anthranilic Acid [periplasm] → H+ [cytosol] + N-(2-Carboxy-3-Chlorophenyl)-Anthranilic Acid [cytosol]

1102. N-(2-Methyl-3-Chloro-4-Metoxyphenyl)-Anthranilic Acid  diffusion extracellular to periplasm
   N-(2-Methyl-3-Chloro-4-Metoxyphenyl)-Anthranilic Acid [extracellular space] ⇌ N-(2-Methyl-3-Chloro-4-Metoxyphenyl)-Anthranilic Acid [periplasm]

1103. Glucuronate transport in via proton symport N-(2-Methyl-3-Chloro-4-Metoxyphenyl)-Anthranilic Acid, periplasmatic
   H+ [periplasm] + N-(2-Methyl-3-Chloro-4-Metoxyphenyl)-Anthranilic Acid [periplasm] → H+ [cytosol] + N-(2-Methyl-3-Chloro-4-Metoxyphenyl)-Anthranilic Acid [cytosol]

1104. beta-glucuronidase reaction product export Tolfenamic Acid, periplasmatic
   Tolfenamic Acid [cytosol] → Tolfenamic Acid [periplasm]

1105. Tolfenamic Acid diffusion extracellular to periplasm
   Tolfenamic Acid [extracellular space] ⇌ Tolfenamic Acid [periplasm]

1106. Telmisartan Glucuronide diffusion extracellular to periplasm
   Telmisartan Glucuronide [extracellular space] ⇌ Telmisartan Glucuronide [periplasm]

1107. Glucuronate transport in via proton symport Telmisartan Glucuronide, periplasmatic
   H+ [periplasm] + Telmisartan Glucuronide [periplasm] → H+ [cytosol] + Telmisartan Glucuronide [cytosol]

1108. beta-glucuronidase reaction product export Telmisartan, periplasmatic
   Telmisartan [cytosol] → Telmisartan [periplasm]

1109. Telmisartan diffusion extracellular to periplasm
   Telmisartan [extracellular space] ⇌ Telmisartan [periplasm]

1110. beta-glucuronidase reaction product export thiomethyl-conjugate-acetaminophen, periplasmatic
   thiomethyl-conjugate-acetaminophen [cytosol] → thiomethyl-conjugate-acetaminophen [periplasm]

1111. thiomethyl-conjugate-acetaminophen diffusion extracellular to periplasm
   thiomethyl-conjugate-acetaminophen [extracellular space] ⇌ thiomethyl-conjugate-acetaminophen [periplasm]

1112. Trimethylamine N-oxide diffusion extracellular to periplasm
   Trimethylamine N-oxide [extracellular space] ⇌ Trimethylamine N-oxide [periplasm]

1113. trimethylamine diffusion extracellular to periplasm
   trimethylamine [extracellular space] ⇌ trimethylamine [periplasm]

1114. Tolcapone N-Acetyl Amino Glucuronide diffusion extracellular to periplasm
   Tolcapone N-Acetyl Amino Glucuronide [extracellular space] ⇌ Tolcapone N-Acetyl Amino Glucuronide [periplasm]

1115. Glucuronate transport in via proton symport Tolcapone N-Acetyl Amino Glucuronide, periplasmatic
   H+ [periplasm] + Tolcapone N-Acetyl Amino Glucuronide [periplasm] → H+ [cytosol] + Tolcapone N-Acetyl Amino Glucuronide [cytosol]

1116. beta-glucuronidase reaction product export Tolcapone N-Acetyl Amino Metabolite, periplasmatic
   Tolcapone N-Acetyl Amino Metabolite [cytosol] → Tolcapone N-Acetyl Amino Metabolite [periplasm]

1117. Tolcapone N-Acetyl Amino Metabolite diffusion extracellular to periplasm
   Tolcapone N-Acetyl Amino Metabolite [extracellular space] ⇌ Tolcapone N-Acetyl Amino Metabolite [periplasm]

1118. Tolcapone Amine Glucuronide diffusion extracellular to periplasm
   Tolcapone Amine Glucuronide [extracellular space] ⇌ Tolcapone Amine Glucuronide [periplasm]

1119. Glucuronate transport in via proton symport Tolcapone Amine Glucuronide, periplasmatic
   H+ [periplasm] + Tolcapone Amine Glucuronide [periplasm] → H+ [cytosol] + Tolcapone Amine Glucuronide [cytosol]

1120. beta-glucuronidase reaction product export Tolcapone Amine Derivative, periplasmatic
   Tolcapone Amine Derivative [cytosol] → Tolcapone Amine Derivative [periplasm]

1121. Tolcapone Amine Derivative diffusion extracellular to periplasm
   Tolcapone Amine Derivative [extracellular space] ⇌ Tolcapone Amine Derivative [periplasm]

1122. Tolcapone 3-Beta-D-Glucuronide diffusion extracellular to periplasm
   Tolcapone 3-Beta-D-Glucuronide [extracellular space] ⇌ Tolcapone 3-Beta-D-Glucuronide [periplasm]

1123. Glucuronate transport in via proton symport Tolcapone 3-Beta-D-Glucuronide, periplasmatic
   H+ [periplasm] + Tolcapone 3-Beta-D-Glucuronide [periplasm] → H+ [cytosol] + Tolcapone 3-Beta-D-Glucuronide [cytosol]

1124. beta-glucuronidase reaction product export Tolcapone?Ñ?è, periplasmatic
   Tolcapone [cytosol] → Tolcapone [periplasm]

1125. Tolcapone?Ñ?è diffusion extracellular to periplasm
   Tolcapone [extracellular space] ⇌ Tolcapone [periplasm]

1126. beta-glucuronidase reaction product export Tempol Hydroxylamine, periplasmatic
   Tempol Hydroxylamine [cytosol] → Tempol Hydroxylamine [periplasm]

1127. Tempol Hydroxylamine diffusion extracellular to periplasm
   Tempol Hydroxylamine [extracellular space] ⇌ Tempol Hydroxylamine [periplasm]

1128. Tempol 1-O-Glucuronide And 4-O-Glucoside diffusion extracellular to periplasm
   Tempol 1-O-Glucuronide And 4-O-Glucoside [extracellular space] ⇌ Tempol 1-O-Glucuronide And 4-O-Glucoside [periplasm]

1129. Glucuronate transport in via proton symport Tempol 1-O-Glucuronide And 4-O-Glucoside, periplasmatic
   H+ [periplasm] + Tempol 1-O-Glucuronide And 4-O-Glucoside [periplasm] → H+ [cytosol] + Tempol 1-O-Glucuronide And 4-O-Glucoside [cytosol]

1130. Tempol 4-O-Glucuronide diffusion extracellular to periplasm
   Tempol 4-O-Glucuronide [extracellular space] ⇌ Tempol 4-O-Glucuronide [periplasm]

1131. Glucuronate transport in via proton symport Tempol 4-O-Glucuronide, periplasmatic
   H+ [periplasm] + Tempol 4-O-Glucuronide [periplasm] → H+ [cytosol] + Tempol 4-O-Glucuronide [cytosol]

1132. beta-glucuronidase reaction product export Tempol 4-O-Glucoside, periplasmatic
   Tempol 4-O-Glucoside [cytosol] → Tempol 4-O-Glucoside [periplasm]

1133. Tempol 4-O-Glucoside diffusion extracellular to periplasm
   Tempol 4-O-Glucoside [extracellular space] ⇌ Tempol 4-O-Glucoside [periplasm]

1134. Trehalose diffusion extracellular to periplasm
   Trehalose [extracellular space] ⇌ Trehalose [periplasm]

1135. trehalose transport via PEP:Pyr PTS, periplasmatic, EC 2.7.1.69
   Phosphoenolpyruvate [cytosol] + Trehalose [periplasm] → Pyruvate [cytosol] + alpha,alpha-Trehalose 6-phosphate [cytosol]

1136. L-tryptophan diffusion extracellular to periplasm
   L-tryptophan [extracellular space] ⇌ L-tryptophan [periplasm]

1137. L-tryptophan reversible transport via proton symport, periplasmatic
   H+ [periplasm] + L-tryptophan [periplasm] ⇌ H+ [cytosol] + L-tryptophan [cytosol]

1138. thiomethyl-sulphoxide-acetaminophen-glucuronide diffusion extracellular to periplasm
   thiomethyl-sulphoxide-acetaminophen-glucuronide [extracellular space] ⇌ thiomethyl-sulphoxide-acetaminophen-glucuronide [periplasm]

1139. Glucuronate transport in via proton symport thiomethyl-sulphoxide-acetaminophen-glucuronide, periplasmatic
   H+ [periplasm] + thiomethyl-sulphoxide-acetaminophen-glucuronide [periplasm] → H+ [cytosol] + thiomethyl-sulphoxide-acetaminophen-glucuronide [cytosol]

1140. thiosulfate(2-) diffusion extracellular to periplasm
   thiosulfate(2-) [extracellular space] ⇌ thiosulfate(2-) [periplasm]

1141. thiosulfate transport via ABC system, periplasmatic, EC 3.6.3.25
   ATP [cytosol] + H2O [cytosol] + thiosulfate(2-) [periplasm] → ADP [cytosol] + H+ [cytosol] + phosphate [cytosol] + thiosulfate(2-) [cytosol]

1142. tetradecanoate (n-C14:0) diffusion extracellular to periplasm
   tetradecanoate (n-C14:0) [extracellular space] ⇌ tetradecanoate (n-C14:0) [periplasm]

1143. Tetradecanoate transport via proton symport, periplasmatic
   H+ [periplasm] + tetradecanoate (n-C14:0) [periplasm] → H+ [cytosol] + tetradecanoate (n-C14:0) [cytosol]

1144. L-tyrosine diffusion extracellular to periplasm
   L-tyrosine [extracellular space] ⇌ L-tyrosine [periplasm]

1145. L-tyrosine reversible transport via proton symport, periplasmatic
   H+ [periplasm] + L-tyrosine [periplasm] ⇌ H+ [cytosol] + L-tyrosine [cytosol]

1146. uracil diffusion extracellular to periplasm
   uracil [extracellular space] ⇌ uracil [periplasm]

1147. uracil transport in via proton symport, periplasmatic
   H+ [periplasm] + uracil [periplasm] → H+ [cytosol] + uracil [cytosol]

1148. Uridine diffusion extracellular to periplasm
   Uridine [extracellular space] ⇌ Uridine [periplasm]

1149. Uridine Transport in via Proton Symport Reversible, periplasmatic
   H+ [periplasm] + Uridine [periplasm] ⇌ H+ [cytosol] + Uridine [cytosol]

1150. Uridine Transport in via Sodium Symport, periplasmatic
   Sodium [periplasm] + Uridine [periplasm] → Sodium [cytosol] + Uridine [cytosol]

1151. L-valine diffusion extracellular to periplasm
   L-valine [extracellular space] ⇌ L-valine [periplasm]

1152. L-valine transport via ABC system, periplasmatic
   ATP [cytosol] + H2O [cytosol] + L-valine [periplasm] → ADP [cytosol] + H+ [cytosol] + phosphate [cytosol] + L-valine [cytosol]

1153. L-valine reversible transport via proton symport, periplasmatic
   H+ [periplasm] + L-valine [periplasm] ⇌ H+ [cytosol] + L-valine [cytosol]

1154. Xanthine diffusion extracellular to periplasm
   Xanthine [extracellular space] ⇌ Xanthine [periplasm]

1155. xanthine transport in via proton symport, periplasmatic
   H+ [periplasm] + Xanthine [periplasm] → H+ [cytosol] + Xanthine [cytosol]

1156. aldehydo-D-xylose diffusion extracellular to periplasm
   aldehydo-D-xylose [extracellular space] ⇌ aldehydo-D-xylose [periplasm]

1157. D-xylose transport via ABC system, periplasmatic
   ATP [cytosol] + H2O [cytosol] + aldehydo-D-xylose [periplasm] → ADP [cytosol] + H+ [cytosol] + phosphate [cytosol] + aldehydo-D-xylose [cytosol]

1158. D-Xylose Reversible Transport, periplasmatic
   aldehydo-D-xylose [periplasm] ⇌ aldehydo-D-xylose [cytosol]

1159. Zinc diffusion extracellular to periplasm
   Zinc [extracellular space] ⇌ Zinc [periplasm]

1160. zinc transport via ABC system, periplasmatic, EC 3.6.3.5
   ATP [cytosol] + H2O [cytosol] + Zinc [periplasm] → ADP [cytosol] + H+ [cytosol] + phosphate [cytosol] + Zinc [cytosol]

Subsystem: Transport, periplasmatic